A KEGG organism pathway
Organism: Vibrio vulnificus CMCP6 (Prokaryotes > Bacteria > other Gammaproteobacteria > Vibrio)
Derived from the reference map by orthology, which does not show that the pathway is active here.

## Reactions
* L-Tyrosine => L-Tyrosyl-tRNA(Tyr). ATP + L-Tyrosine + tRNA(Tyr) <=> AMP + Diphosphate + L-Tyrosyl-tRNA(Tyr) (R02918, EC 6.1.1.1). Catalysed by tyrosyl-tRNA synthetase: tyrS (VV1_1683), tyrS (VV2_0878).
* L-Alanine => L-Alanyl-tRNA. ATP + L-Alanine + tRNA(Ala) <=> AMP + Diphosphate + L-Alanyl-tRNA (R03038, EC 6.1.1.7). Catalysed by alanyl-tRNA synthetase: alaS (VV1_1593), VV1_0422.
* L-Arginine => L-Arginyl-tRNA(Arg). ATP + L-Arginine + tRNA(Arg) <=> AMP + Diphosphate + L-Arginyl-tRNA(Arg) (R03646, EC 6.1.1.19). Catalysed by arginyl-tRNA synthetase: argS (VV1_0145).
* L-Asparagine => L-Asparaginyl-tRNA(Asn). ATP + L-Asparagine + tRNA(Asn) <=> AMP + Diphosphate + L-Asparaginyl-tRNA(Asn) (R03648, EC 6.1.1.22). Catalysed by asparaginyl-tRNA synthetase: asnS (VV1_2254).
* L-Cysteine => L-Cysteinyl-tRNA(Cys). ATP + L-Cysteine + tRNA(Cys) <=> AMP + Diphosphate + L-Cysteinyl-tRNA(Cys) (R03650, EC 6.1.1.16). Catalysed by cysteinyl-tRNA synthetase: cysS (VV1_2908).
* L-Glutamine => Glutaminyl-tRNA. ATP + L-Glutamine + tRNA(Gln) <=> AMP + Diphosphate + Glutaminyl-tRNA (R03652, EC 6.1.1.18). Catalysed by glutaminyl-tRNA synthetase: glnS (VV1_0176).
* Glycine => Glycyl-tRNA(Gly). ATP + Glycine + tRNA(Gly) <=> AMP + Diphosphate + Glycyl-tRNA(Gly) (R03654, EC 6.1.1.14). Catalysed by glycyl-tRNA synthetase alpha chain: VV1_0989; glycyl-tRNA synthetase beta chain: VV1_0990.
* L-Histidine => L-Histidyl-tRNA(His). ATP + L-Histidine + tRNA(His) <=> AMP + Diphosphate + L-Histidyl-tRNA(His) (R03655, EC 6.1.1.21). Catalysed by histidyl-tRNA synthetase: hisS (VV1_0426).
* L-Isoleucine => L-Isoleucyl-tRNA(Ile). ATP + L-Isoleucine + tRNA(Ile) <=> AMP + Diphosphate + L-Isoleucyl-tRNA(Ile) (R03656, EC 6.1.1.5). Catalysed by isoleucyl-tRNA synthetase: ileS (VV1_0507).
* L-Leucine => L-Leucyl-tRNA. ATP + L-Leucine + tRNA(Leu) <=> AMP + Diphosphate + L-Leucyl-tRNA (R03657, EC 6.1.1.4). Catalysed by leucyl-tRNA synthetase: leuS (VV1_0272).
* L-Lysine => L-Lysyl-tRNA. ATP + L-Lysine + tRNA(Lys) <=> AMP + Diphosphate + L-Lysyl-tRNA (R03658, EC 6.1.1.6). Catalysed by lysyl-tRNA synthetase, class II: lysS (VV1_0526).
* L-Methionine => L-Methionyl-tRNA. ATP + L-Methionine + tRNA(Met) <=> AMP + Diphosphate + L-Methionyl-tRNA (R03659, EC 6.1.1.10). Catalysed by methionyl-tRNA synthetase: VV1_3028.
* L-Methionyl-tRNA + 10-Formyltetrahydrofolate <=> Tetrahydrofolate + N-Formylmethionyl-tRNA (R03940, EC 2.1.2.9). Catalysed by methionyl-tRNA formyltransferase: fmt (VV1_1047).
* L-Phenylalanine => L-Phenylalanyl-tRNA(Phe). ATP + L-Phenylalanine + tRNA(Phe) <=> AMP + Diphosphate + L-Phenylalanyl-tRNA(Phe) (R03660, EC 6.1.1.20). Catalysed by phenylalanyl-tRNA synthetase alpha chain: pheS (VV1_2370); phenylalanyl-tRNA synthetase beta chain: pheT (VV1_2371).
* L-Proline => L-Prolyl-tRNA(Pro). ATP + L-Proline + tRNA(Pro) <=> AMP + Diphosphate + L-Prolyl-tRNA(Pro) (R03661, EC 6.1.1.15). Catalysed by prolyl-tRNA synthetase: proS (VV1_1838).
* L-Serine => L-Seryl-tRNA(Ser). ATP + L-Serine + tRNA(Ser) <=> AMP + Diphosphate + L-Seryl-tRNA(Ser) (R03662, EC 6.1.1.11). Catalysed by seryl-tRNA synthetase: serS (VV1_2946).
* L-Threonine => L-Threonyl-tRNA(Thr). ATP + L-Threonine + tRNA(Thr) <=> AMP + Diphosphate + L-Threonyl-tRNA(Thr) (R03663, EC 6.1.1.3). Catalysed by threonyl-tRNA synthetase: thrS (VV1_2397).
* L-Tryptophan => L-Tryptophanyl-tRNA(Trp). ATP + L-Tryptophan + tRNA(Trp) <=> AMP + Diphosphate + L-Tryptophanyl-tRNA(Trp) (R03664, EC 6.1.1.2). Catalysed by tryptophanyl-tRNA synthetase: trpS (VV1_1307).
* L-Valine => L-Valyl-tRNA(Val). ATP + L-Valine + tRNA(Val) <=> AMP + Diphosphate + L-Valyl-tRNA(Val) (R03665, EC 6.1.1.9). Catalysed by valyl-tRNA synthetase: valS (VV1_1474).
* L-Aspartate => L-Aspartyl-tRNA(Asp). tRNA(Asp) + L-Aspartate + ATP <=> L-Aspartyl-tRNA(Asp) + Diphosphate + AMP (R05577, EC 6.1.1.12). Catalysed by aspartyl-tRNA synthetase: aspS (VV1_2156).
* L-Glutamate => L-Glutamyl-tRNA(Glu). tRNA(Glu) + L-Glutamate + ATP <=> L-Glutamyl-tRNA(Glu) + Diphosphate + AMP (R05578, EC 6.1.1.17). Catalysed by glutamyl-tRNA synthetase: gltX (VV1_0236).
* L-Serine => L-Seryl-tRNA(Sec). ATP + L-Serine + tRNA(Sec) <=> AMP + Diphosphate + L-Seryl-tRNA(Sec) (R08218, EC 6.1.1.11). Catalysed by seryl-tRNA synthetase: serS.

## Other genes on the map
* VV1_tRNAAla4: tRNA-Ala [K14218]
* VV1_tRNAAla5: tRNA-Ala [K14218]
* VV1_tRNAAla1: tRNA-Ala [K14218]
* VV1_tRNAAla3: tRNA-Ala [K14218]
* VV1_tRNAAla2: tRNA-Ala [K14218]
* VV2_tRNAAla1: tRNA-Ala [K14218]
* VV1_tRNAArg1: tRNA-Arg [K14219]
* VV1_tRNAArg2: tRNA-Arg [K14219]
* VV1_tRNAArg9: tRNA-Arg [K14219]
* VV1_tRNAArg5: tRNA-Arg [K14219]
* VV1_tRNAArg7: tRNA-Arg [K14219]
* VV1_tRNAArg3: tRNA-Arg [K14219]
* VV1_tRNAArg6: tRNA-Arg [K14219]
* VV1_tRNAArg8: tRNA-Arg [K14219]
* VV1_tRNAArg4: tRNA-Arg [K14219]
* VV1_tRNAAsn1: tRNA-Asn [K14220]
* VV1_tRNAAsn3: tRNA-Asn [K14220]
* VV1_tRNAAsn4: tRNA-Asn [K14220]
* VV1_tRNAAsn2: tRNA-Asn [K14220]
* VV2_tRNAAsn1: tRNA-Asn [K14220]
* VV1_tRNAAsp1: tRNA-Asp [K14221]
* VV1_tRNAAsp6: tRNA-Asp [K14221]
* VV1_tRNAAsp5: tRNA-Asp [K14221]
* VV1_tRNAAsp2: tRNA-Asp [K14221]
* VV1_tRNAAsp4: tRNA-Asp [K14221]
* VV1_tRNAAsp3: tRNA-Asp [K14221]
* VV2_tRNACys2: tRNA-Cys [K14222]
* VV1_tRNACys1: tRNA-Cys [K14222]
* VV2_tRNACys1: tRNA-Cys [K14222]
* VV1_tRNAGln1: tRNA-Gln [K14223]
* VV1_tRNAGln2: tRNA-Gln [K14223]
* VV1_tRNAGln3: tRNA-Gln [K14223]
* VV1_tRNAGln4: tRNA-Gln [K14223]
* VV1_tRNAGln5: tRNA-Gln [K14223]
* VV1_tRNAGlu1: tRNA-Glu [K14224]
* VV1_tRNAGlu4: tRNA-Glu [K14224]
* VV1_tRNAGlu3: tRNA-Glu [K14224]
* VV1_tRNAGlu2: tRNA-Glu [K14224]
* VV2_tRNAGlu1: tRNA-Glu [K14224]
* VV1_tRNAGly1: tRNA-Gly [K14225]
* VV1_tRNAGly2: tRNA-Gly [K14225]
* VV1_tRNAGly4: tRNA-Gly [K14225]
* VV1_tRNAGly7: tRNA-Gly [K14225]
* VV1_tRNAGly3: tRNA-Gly [K14225]
* VV1_tRNAGly5: tRNA-Gly [K14225]
* VV1_tRNAGly8: tRNA-Gly [K14225]
* VV1_tRNAGly6: tRNA-Gly [K14225]
* VV2_tRNAGly1: tRNA-Gly [K14225]
* VV1_tRNAHis1: tRNA-His [K14226]
* VV1_tRNAHis2: tRNA-His [K14226]
* VV1_tRNAIle1: tRNA-Ile [K14227]
* VV1_tRNAIle3: tRNA-Ile [K14227]
* VV1_tRNAIle2: tRNA-Ile [K14227]
* VV1_tRNALeu8: tRNA-Leu [K14228]
* VV1_tRNALeu4: tRNA-Leu [K14228]
* VV1_tRNALeu2: tRNA-Leu [K14228]
* VV1_tRNALeu3: tRNA-Leu [K14228]
* VV1_tRNALeu6: tRNA-Leu [K14228]
* VV1_tRNALeu1: tRNA-Leu [K14228]
* VV1_tRNALeu7: tRNA-Leu [K14228]
* VV1_tRNALeu5: tRNA-Leu [K14228]
* VV1_tRNALeu10: tRNA-Leu [K14228]
* VV1_tRNALeu9: tRNA-Leu [K14228]
* VV2_tRNALeu1: tRNA-Leu [K14228]
* VV2_tRNALeu2: tRNA-Leu [K14228]
* VV1_tRNALys1: tRNA-Lys [K14229]
* VV1_tRNALys2: tRNA-Lys [K14229]
* VV1_tRNALys3: tRNA-Lys [K14229]
* VV2_tRNALys1: tRNA-Lys [K14229]
* VV1_tRNAMet1: tRNA-Met [K14230]
* VV1_tRNAMet2: tRNA-Met [K14230]
* VV1_tRNAMet3: tRNA-Met [K14230]
* VV1_tRNAMet4: tRNA-Met [K14230]
* VV1_tRNAMet5: tRNA-Met [K14230]
* VV1_tRNAMet6: tRNA-Met [K14230]
* VV1_tRNAMet7: tRNA-Met [K14230]
* VV1_tRNAMet8: tRNA-Met [K14230]
* VV1_tRNAMet9: tRNA-Met [K14230]
* VV1_tRNAPhe1: tRNA-Phe [K14231]
* VV1_tRNAPhe2: tRNA-Phe [K14231]
* VV1_tRNAPhe3: tRNA-Phe [K14231]
* VV2_tRNAPhe1: tRNA-Phe [K14231]
* VV1_tRNAPro4: tRNA-Pro [K14232]
* VV1_tRNAPro3: tRNA-Pro [K14232]
* VV1_tRNAPro2: tRNA-Pro [K14232]
* VV1_tRNAPro1: tRNA-Pro [K14232]
* VV1_tRNASer3: tRNA-Ser [K14233]
* VV1_tRNASer2: tRNA-Ser [K14233]
* VV1_tRNASer1: tRNA-Ser [K14233]
* VV1_tRNASer5: tRNA-Ser [K14233]
* VV1_tRNASer4: tRNA-Ser [K14233]
* VV2_tRNASer1: tRNA-Ser [K14233]
* VV2_tRNASer2: tRNA-Ser [K14233]
* VV1_tRNAThr3: tRNA-Thr [K14234]
* VV1_tRNAThr2: tRNA-Thr [K14234]
* VV1_tRNAThr1: tRNA-Thr [K14234]
* VV1_tRNAThr5: tRNA-Thr [K14234]
* VV1_tRNAThr6: tRNA-Thr [K14234]
* VV1_tRNAThr4: tRNA-Thr [K14234]
* VV1_tRNATrp1: tRNA-Trp [K14235]
* VV1_tRNATrp2: tRNA-Trp [K14235]
* VV1_tRNATyr3: tRNA-Tyr [K14236]
* VV1_tRNATyr1: tRNA-Tyr [K14236]
* VV1_tRNATyr4: tRNA-Tyr [K14236]
* VV1_tRNATyr2: tRNA-Tyr [K14236]
* VV1_tRNAVal4: tRNA-Val [K14237]
* VV1_tRNAVal1: tRNA-Val [K14237]
* VV1_tRNAVal5: tRNA-Val [K14237]
* VV1_tRNAVal2: tRNA-Val [K14237]
* VV1_tRNAVal3: tRNA-Val [K14237]
* VV2_tRNAVal1: tRNA-Val [K14237]

This pathway is Aminoacyl-tRNA biosynthesis - Vibrio vulnificus CMCP6.
KEGG pathway vvu00970
Class: Genetic Information Processing > Translation
